One subsystem of Gut microbiome atlas model msp_1088, a genome-scale metabolic model of Sutterella sp. UBA1442 (metagenomic species pangenome msp_1088): 15 reactions.
The model file names no subsystems; reactions are grouped by the subsystem or pathway that their identifiers have in BiGG, VMH, KEGG or MetaCyc, so a group may be only a fragment of its pathway.

1. 5,6,7,8-Tetrahydrofolate:NAD+ oxidoreductase, EC 1.5.1.3
   NADH + H+ + Dihydrofolate => NAD + Tetrahydrofolate  (cytosol)

2. Formate:tetrahydrofolate ligase (ADP-forming), EC 3.5.4.9, 6.3.4.3
   ATP + Formate + Tetrahydrofolate => ADP + Phosphate + 10-Formyltetrahydrofolate  (cytosol)

3. 5,10-Methenyltetrahydrofolate 5-hydrolase(decyclizing), EC 3.5.4.9, 6.3.4.3
   H2O + 5-10-Methenyltetrahydrofolate <=> H+ + 10-Formyltetrahydrofolate  (cytosol)

4. 10-Formyltetrahydrofolate:L-methionyl-tRNA N-formyltransferase, EC 2.1.2.9
   10-Formyltetrahydrofolate + L-Methionyl-tRNA => H+ + Tetrahydrofolate + N-Formylmethionyl-tRNA  (cytosol)

5. dihydrofolate reductase, EC 1.5.1.3
   2 NADP + Tetrahydrofolate => 2 NADPH + 2 H+ + Folate  (cytosol)

6. 5,6,7,8-Tetrahydrofolate:NAD+ oxidoreductase, EC 1.5.1.3
   2 NAD + Tetrahydrofolate <=> 2 NADH + 2 H+ + Folate  (cytosol)

7. 5,6,7,8-Tetrahydrofolate:NADP+ oxidoreductase, EC 1.5.1.3
   NADPH + H+ + Dihydrofolate => NADP + Tetrahydrofolate  (cytosol)

8. 5,10-methylenetetrahydrofolate:NADP+ oxidoreductase, EC 1.5.1.5
   NADP + 5-10-Methylenetetrahydrofolate <=> NADPH + 5-10-Methenyltetrahydrofolate  (cytosol)

9. rxn03005, EC 2.1.2.2
   H2O + 5-10-Methenyltetrahydrofolate + GAR => 2 H+ + Tetrahydrofolate + N-Formyl-GAR  (cytosol)

10. Dihydrofolate:NAD+ oxidoreductase, EC 1.5.1.3
   NAD + Dihydrofolate => NADH + H+ + Folate  (cytosol)

11. Dihydrofolate:NADP+ oxidoreductase, EC 1.5.1.3
   NADP + Dihydrofolate => NADPH + H+ + Folate  (cytosol)

12. 5-Formyltetrahydrofolate cyclo-ligase (ADP-forming), EC 6.3.3.2
   ATP + 5-Formyltetrahydrofolate => ADP + Phosphate + 5-10-Methenyltetrahydrofolate  (cytosol)

13. 5-Formiminotetrahydrofolate ammonia-lyase (cyclizing), EC 4.3.1.4
   2 H+ + 5-Formiminotetrahydrofolate => NH3 + 5-10-Methenyltetrahydrofolate  (cytosol)

14. 5-Formyltetrahydrofolate:L-glutamate N-formiminotransferase, EC 2.1.2.5
   L-Glutamate + 5-Formyltetrahydrofolate => H+ + Tetrahydrofolate + N-Formyl-L-glutamate  (cytosol)

15. 5-methyltetrahydrofolate:NAD+ oxidoreductase, EC 1.5.1.20
   NADH + H+ + 5-10-Methylenetetrahydrofolate => NAD + 5-Methyltetrahydrofolate  (cytosol)

Subsystem: One carbon pool by folate